AGORA2 Escherichia coli 96 0497: Squalene and cholesterol synthesis
Organism: Escherichia coli 96 0497
4 reactions and 7 genes.

1. Diphosphomevalonate Decarboxylase, Cytosol
   (R)-5-Diphosphomevalonate + ATP => ADP + CO2 + Isopentenyl diphosphate + phosphate  (cytosol)
   Genes: WP_000137662.1

2. Isopentenyl-Diphosphate D-Isomerase, EC 5.3.3.2
   Isopentenyl diphosphate <=> Dimethylallyl diphosphate  (cytosol)
   Genes: EC960497_RS08670 or WP_001192803.1

3. (2E,6E)-farnesyl-diphosphate diphosphate-lyase(alpha-farnesene-forming)
   Farnesyl diphosphate <=> alpha-Farnesene + Diphosphate  (cytosol)
   Genes: EC960497_RS11230 or WP_001297933.1

4. Mevalonate Kinase (ATP) Cytosol
   ATP + (R)-mevalonate => (R)-5-phosphonatomevalonate(3-) + ADP + H+  (cytosol)
   Genes: WP_001219320.1 or EC960497_RS11130